Stanieria-Cyanosphaera (paromita98/RECONSTRUCTION-OF-GENOME-SCALE-METABOLIC-MODEL): L-asparagine biosynthesis III (tRNA-dependent)
Organism: Stanieria cyanosphaera
5 reactions and 6 genes.

- H2O + L-Glutamine => NH3 + L-Glutamate in the cytosol. L-Glutamine amidohydrolase (EC 3.5.1.38, 3.5.1.2), encoded by NC_019748_1_2334683_2334000 and NC_019748_1_3647630_3648247.
- H2O + D-Glutamine => NH3 + D-Glutamate in the cytosol. D-Glutamine amidohydrolase (EC 3.5.1.38, 3.5.1.2), encoded by NC_019748_1_2334683_2334000 and NC_019748_1_3647630_3648247.
- ATP + L-Aspartate + tRNA(Asp) <=> PPi + H+ + AMP + L-Aspartyl-tRNA(Asp) in the cytosol. L-Aspartate:tRNA(Asp) ligase (AMP-forming) (EC 6.1.1.23), encoded by NC_019748_1_1476722_1474947.
- ATP + L-Aspartate + tRNA(Asn) => PPi + H+ + AMP + Asp-tRNA(Asn) in the cytosol. L-Aspartate:tRNAAsn ligase (AMP-forming) (EC 6.1.1.23), encoded by NC_019748_1_1476722_1474947.
- 2 H2O + ATP + L-Glutamine + Asp-tRNA(Asn) => Phosphate + 2 H+ + ADP + L-Glutamate + L-Asparagine + tRNA(Asn) in the cytosol. asparaginyl-tRNA synthase (glutamine-hydrolysing) (EC 6.3.5.6), encoded by (NC_019748_1_1122938_1121586 or NC_019748_1_4123927_4125372) and NC_019748_1_4630676_4629189.

Genes: NC_019748_1_2334683_2334000, NC_019748_1_3647630_3648247, NC_019748_1_1476722_1474947, NC_019748_1_1122938_1121586, NC_019748_1_4123927_4125372, NC_019748_1_4630676_4629189